Nicotinate and nicotinamide metabolism in Yarrowia lipolytica
Subsystem of Genome-scale model of Yarrowia lipolytica W29 (yhong075-sketch/iyali26_gem), a genome-scale metabolic model of Yarrowia lipolytica. It holds 19 reactions and 16 genes.

1. NAD kinase (R565), EC 2.7.1.23
   NAD + ATP -> H+_p+1 + NADP(+)_C21H28N7O17P3 + ADP  (cytoplasm)
   Genes: COBRAProtein501 or YALI1_E32908g

2. NAPRtase (R574), EC 2.4.2.11, 6.3.4.21
   5 H+_p+1 + PRPP + nicotinate -> diphosphate + nicotinate D-ribonucleotide  (cytoplasm)
   Genes: YALI1_B00214g

3. nicotinate-nucleotide adenylyltransferase (R580), EC 2.7.7.1, 2.7.7.18
   ATP + nicotinate D-ribonucleotide -> diphosphate + deamido-NAD(+)  (cytoplasm)
   Genes: COBRAProtein538 or YALI1_A20611g

4. NAD synthase (R568), EC 6.3.5.1
   H2O + L-glutamine + ATP + deamido-NAD(+) -> L-glutamate + AMP + NAD + diphosphate  (cytoplasm)
   Genes: YALI1_A21156g

5. nucleotidase (nicotinate D-ribonucleotide) (R1905), EC 3.1.3.5
   H2O + nicotinate D-ribonucleotide -> phosphate + nicotinate D-ribonucleoside  (cytoplasm)
   Genes: COBRAProtein871 or YALI1_C27229g

6. purine-nucleoside phosphorylase (nicotinate) (R1903), EC 2.4.2.1
   phosphate + nicotinate D-ribonucleoside <-> H+_p+1 + nicotinate + alpha-D-ribose 1-phosphate  (cytoplasm)
   Genes: YALI1_F37714g

7. nicotinamide N-methyltransferase (R577), EC 2.1.1.1, 2.1.1.-
   S-adenosyl-L-methionine + nicotinamide + H+_p+1 -> S-adenosyl-L-homocysteine + 1-methylnicotinamide  (cytoplasm)
   Genes: COBRAProtein537

8. nicotinate-nucleotide diphosphorylase (carboxylating) (R581), EC 2.4.2.19
   5 H+_p+1 + PRPP + quinolinate -> carbon dioxide + diphosphate + nicotinate D-ribonucleotide  (cytoplasm)
   Genes: YALI1_E08382g

9. nucleotidase (NMN) (R1904), EC 3.1.3.5
   H2O + NMN + H+_p+1 -> phosphate + nicotinamide ribose  (cytoplasm)
   Genes: COBRAProtein871 or YALI1_C27229g

10. purine-nucleoside phosphorylase (R675), EC 2.4.2.1, 2.4.2.28
   phosphate + nicotinamide ribose -> H+_p+1 + nicotinamide + alpha-D-ribose 1-phosphate  (cytoplasm)
   Genes: YALI1_F05220g and YALI1_F37714g and COBRAProtein56

11. nicotinamidase (R576), EC 3.5.1.19, 3.5.1.4
   H2O + nicotinamide -> ammonium + nicotinate  (cytoplasm)
   Genes: COBRAProtein536

12. ribosylnicotinamide kinase (R713), EC 2.7.1.22
   ATP + nicotinamide ribose -> H+_p+1 + ADP + NMN  (cytoplasm)
   Genes: YALI1_B19348g

13. nicotinamide-nucleotide adenylyltransferase (R578), EC 2.7.7.18, 2.7.7.1
   ATP + NMN -> NAD + diphosphate  (cytoplasm)
   Genes: COBRAProtein538 or YALI1_A20611g

14. nicotinate riboside kinase (R1906), EC 2.7.1.22
   ATP + nicotinate D-ribonucleoside -> H+_p+1 + ADP + nicotinate D-ribonucleotide  (cytoplasm)
   Genes: YALI1_B19348g

15. NAD kinase (R566), EC 2.7.1.23
   NAD + ATP -> H+_p+1 + NADP(+)_C21H28N7O17P3 + ADP  (mitochondria)
   Genes: COBRAProtein501 or YALI1_E32908g or YALI1_E21312g

16. NAPRtase (R575), EC 2.4.2.11, 6.3.4.21
   3 H+_p+1 + nicotinate + PRPP -> diphosphate + nicotinic acid D-ribonucleotide  (mitochondria)
   Genes: YALI1_B00214g

17. nicotinate-nucleotide diphosphorylase (carboxylating) (R582), EC 2.4.2.19
   3 H+_p+1 + PRPP + quinolinate -> carbon dioxide + diphosphate + nicotinic acid D-ribonucleotide  (mitochondria)
   Genes: YALI1_E08382g

18. NADH kinase (R571), EC 2.7.1.86
   NADH + ATP -> NADPH + ADP  (cytoplasm)
   Genes: COBRAProtein501 or YALI1_E32908g

19. NADH kinase mitochondrial (R572), EC 2.7.1.86
   NADH + ATP -> NADPH + ADP  (mitochondria)
   Genes: COBRAProtein501 or YALI1_E32908g or YALI1_E21312g

Genes: COBRAProtein501, YALI1_E32908g, YALI1_E21312g, YALI1_A21156g, YALI1_B00214g, COBRAProtein536, COBRAProtein537, COBRAProtein538, YALI1_A20611g, YALI1_E08382g, YALI1_F05220g, YALI1_F37714g, COBRAProtein56, YALI1_B19348g, COBRAProtein871, YALI1_C27229g